Bacteroides sp. 3_1_33FAA (cgj-tang/MAMBO_MCMC_run): COA SYNTHESIS
Organism: Bacteroides sp.
3 reactions and 4 genes.
The model file names no subsystems; reactions are grouped by the subsystem or pathway that their identifiers have in BiGG, VMH, KEGG or MetaCyc, so a group may be only a fragment of its pathway.

1. 2 dehydropantoate 2 reductase, EC 1.1.1.169
   2-Dehydropantoate + proton + Nicotinamide adenine dinucleotide phosphate - reduced <=> Nicotinamide adenine dinucleotide phosphate + (R)-Pantoate  (cytosol)
   Genes: 0000000.0.peg.1860 [g248] or 0000000.0.peg.515 [g1]

2. Phosphopantetheine adenylyltransferase (EC 2.7.7.3)
   ATP + proton + Pantetheine 4'-phosphate => Dephospho-CoA + Diphosphate  (cytosol)
   Genes: 0000000.0.peg.1825 [g604]

3. (R)-4-Phosphopantothenate:L-cysteine ligase EC:6.3.2.5
   D-4'-Phosphopantothenate + CTP + L-cysteine => N-((R)-4-Phosphopantothenoyl)-L-cysteine + CMP + proton + Diphosphate  (cytosol)
   Genes: 0000000.0.peg.178 [g583]

Genes: 0000000.0.peg.1860, 0000000.0.peg.515, 0000000.0.peg.1825, 0000000.0.peg.178